SRR9219824.asm1 (Gibbons-Lab/2021_microbiome_course_data): Amino Acid Metabolism
Organism: an organism or community that the file does not name
43 reactions and 24 genes.
The model file names no subsystems; reactions are grouped by the subsystem or pathway that their identifiers have in BiGG, VMH, KEGG or MetaCyc, so a group may be only a fragment of its pathway.

reaction | equation | compartment | EC | gene rule | PMID
2ACLMM: 2-Acetolactate methylmutase | (S)-2-Acetolactate → 2-Oxo-3-hydroxyisovalerate | cytosol | - | k141_41_90 | -
KARA4: (R)-2,3-Dihydroxy-3-methylbutanoate:NADP+ oxidoreductase | (R)-2,3-Dihydroxy-3-methylbutanoate + Nicotinamide adenine dinucleotide phosphate ⇌ 2-Oxo-3-hydroxyisovalerate + H+ + Nicotinamide adenine dinucleotide phosphate - reduced | cytosol | - | k141_41_90 | -
2MBALDH: 2 methylbutanal dehydrogenase acid forming | 2 methylbutyraldehyde + H2O + Nicotinamide adenine dinucleotide ⇌ 2 methyl butanoic acid + 2 H+ + Nicotinamide adenine dinucleotide - reduced | cytosol | - | - | -
ACLS_b: Acetolactate synthase | (S)-2-Acetolactate + Thiamine diphosphate ⇌ Hydroxy ethyl Thiamin diphosphate + Pyruvate | cytosol | 2.2.1.6 | - | -
ACSERHS: O3-Acetyl-L-serine acetate-lyase (adding hydrogen sulfide) | O-Acetyl-L-serine + Reduced thioredoxin + Thiosulfate → Acetate + L-Cysteine + Sulfite + Oxidized thioredoxin + H+ | cytosol | - | k141_20_16 | -
ASPTA4: Aspartate transaminase | 2-Oxoglutarate + L-Cysteine → L-Glutamate + Mercaptopyruvate | cytosol | - | k141_43_250 | -
ADPTA: Acetyldiaminopimelate transaminase | 2-Oxoglutarate + N6 Acetyl LL 2 6 diaminoheptanedioate + H+ ⇌ N Acetyl L 2 amino 6 oxopimelate + L-Glutamate | cytosol | - | - | -
AMPEP5: Aminopeptidase | Ala L glu L + H2O ⇌ L-Alanine + L-Glutamate | cytosol | - | k141_26_117 | -
ALAD_L: L-alanine dehydrogenase | L-Alanine + H2O + Nicotinamide adenine dinucleotide → H+ + Nicotinamide adenine dinucleotide - reduced + Ammonium + Pyruvate | cytosol | 1.4.1.1 | k141_20_291 | -
AMPEP13: Aminopeptidase | Ala L asp L + H2O ⇌ L-Alanine + L-Aspartate | cytosol | - | k141_26_117 | -
AMPEP14: Aminopeptidase | H2O + H+ + Met L ala L C8H16N2O3S ⇌ L-Alanine + L-Methionine | cytosol | - | k141_26_117 | -
AMPEP10: Aminopeptidase | Gly asp L + H2O ⇌ L-Aspartate + Glycine | cytosol | - | k141_26_117 | -
ARGSS2: Argininosuccinate synthase, reversible | L-Aspartate + ATP + L-Citrulline → AMP + N(omega)-(L-Arginino)succinate + Diphosphate + H+ | cytosol | - | k141_27_128 | -
AMPEP1: Aminopeptidase | Gly asn L + H2O ⇌ L-Asparagine + Glycine | cytosol | - | k141_26_117 | -
AMPEP8: Aminopeptidase | Gly glu L + H2O ⇌ L-Glutamate + Glycine | cytosol | - | k141_26_117 | -
ORNTAC: Ornithine transacetylase | N2-Acetyl-L-ornithine + L-Glutamate ⇌ N-Acetyl-L-glutamate + Ornithine | cytosol | 2.3.1.35 | k141_27_133 | -
OCBT_2: Ornithine carbamoyltransferase | Carbamoyl phosphate + Ornithine ⇌ L-Citrulline + H+ + Phosphate | cytosol | - | k141_27_130 | -
AMPEP11: Aminopeptidase | Gly pro L C7H12N2O3 + H2O → Glycine + H+ + L-Proline | cytosol | - | k141_26_117 | -
AMPEP15: Aminopeptidase | H2O + Proline-histidine-glutamine tripeptide → L-Glutamate + L-Histidine + L-Proline | cytosol | - | k141_26_117 | -
AMPEP18: Aminopeptidase | H2O + Serine-glutamine-glycine tripeptide → L-Glutamate + Glycine + L-Serine | cytosol | - | k141_26_117 | -
CBPS_1: Carbamoyl-phosphate synthase (glutamine-hydrolysing) | 2 ATP + L-Glutamine + H2O + Bicarbonate → 2 ADP + Carbamoyl phosphate + L-Glutamate + 2 H+ + Phosphate | cytosol | - | k141_20_79 and k141_20_80 | -
CHORS_1: Chorismate synthase | 5-O-(1-Carboxyvinyl)-3-phosphoshikimate → Chorismate + Phosphate | cytosol | - | k141_20_270 | -
CYSGL: Cystathionine gamma-lyase | O-Acetyl-L-serine + L-Homocysteine → Acetate + L-Cystathionine + H+ | cytosol | - | k141_20_17 | -
DHQS_2: 3-dehydroquinate synthase | 2-Dehydro-3-deoxy-D-arabino-heptonate 7-phosphate → 3-Dehydroquinate + Phosphate | cytosol | - | k141_20_271 | -
HSK_2: Homoserine kinase | ATP + L-Homoserine → ADP + O-Phospho-L-homoserine + H+ | cytosol | - | k141_32_92 | -
IPMD_1: 3-isopropylmalate dehydrogenase | 3-Carboxy-2-hydroxy-4-methylpentanoate + Nicotinamide adenine dinucleotide → (2S)-2-isopropyl-3-oxosuccinate + H+ + Nicotinamide adenine dinucleotide - reduced | cytosol | - | k141_22_48 | -
IPMD2: (2S)-2-isopropyl-3-oxosuccinate decarboxylation (spontaneous) | (2S)-2-isopropyl-3-oxosuccinate + H+ → 4-Methyl-2-oxopentanoate + CO2 | cytosol | - | - | -
LDAPAT: LL-diaminopimelate aminotransferase | LL-2,6-Diaminoheptanedioate + 2-Oxoglutarate → L-Glutamate + H2O + H+ + 2,3,4,5-Tetrahydrodipicolinate | cytosol | 2.6.1.83 | k141_20_39 | -
LHISO: L-Histidinol NAD oxidoreductase | L-Histidinol + Nicotinamide adenine dinucleotide → H+ + L-Histidinal + Nicotinamide adenine dinucleotide - reduced | cytosol | - | k141_26_162 | -
LHIST: L-Histidinal NAD oxidoreductase | H2O + L-Histidinal + Nicotinamide adenine dinucleotide → 2 H+ + L-Histidine + Nicotinamide adenine dinucleotide - reduced | cytosol | - | k141_26_162 | -
MHPGLUT2: 5-methyltetrahydropteroyltriglutamate methyltransferase | S-Adenosyl-L-homocysteine + H+ + 5 Methyltetrahydropteroyltri L glutamate C25H36N8O12 ⇌ S-Adenosyl-L-methionine + Tetrahydropteroyltri L glutamate C24H34N8O12 | cytosol | - | k141_20_328 | -
PLPS: Pyridoxal-5-phosphate synthase | Glyceraldehyde 3-phosphate + L-Glutamine + Alpha-D-Ribose 5-phosphate → L-Glutamate + 3 H2O + H+ + Phosphate + Pyridoxal 5'-phosphate | cytosol | - | k141_32_100 and k141_32_101 | -
PLPS_1: Pyridoxal-5-phosphate synthase | Glyceraldehyde 3-phosphate + L-Glutamine + D-Ribulose 5-phosphate → L-Glutamate + 3 H2O + H+ + Phosphate + Pyridoxal 5'-phosphate | cytosol | - | k141_32_100 and k141_32_101 | -
PRATPP_1: Phosphoribosyl-ATP pyrophosphatase | H2O + 1-(5-Phosphoribosyl)-ATP → Diphosphate + 1-(5-Phosphoribosyl)-AMP + H+ | cytosol | - | k141_27_79 | -
PTAILE: 2 oxobutanoyl coa phosphotransacetylation | 2-Methylbutanoyl-CoA + Phosphate → 2 methylbutanoyl p + Coenzyme A | cytosol | - | k141_20_252 | -
ACKILE: 2 methylbutanoyl p acyl kinase | 2 methylbutanoyl p + ADP → 2 methyl butanoic acid + ATP | cytosol | - | k141_20_253 | -
PTALEU: Isovaleryl coa phosphotransacetylation | Isovaleryl-CoA + Phosphate → Coenzyme A + Isovaleryl phosphate | cytosol | - | k141_20_252 | -
ACKLEU: Isovaleryl p acyl kinase | ADP + Isovaleryl phosphate → 3 methylbutanoic acid + ATP | cytosol | - | k141_20_253 | -
PTAVAL: Isobutyryl phosphotransacetylase | Isobutyryl-CoA + Phosphate → Coenzyme A + Isobutyryl phosphate | cytosol | - | k141_20_252 | -
ACKVAL: Isobutyryl p acyl kinase | ADP + Isobutyryl phosphate → 2 methylpropanoic acid + ATP | cytosol | - | k141_20_253 | -
2MPAt6: 2 methylpropanoic acid transport H symport | 2 methylpropanoic acid [cytosol] + H+ [cytosol] ⇌ 2 methylpropanoic acid [extracellular space] + H+ [extracellular space] | several | - | - | -
PTHRP: Phospho-threonine phosphatase | H2O + L-Threonine O-3-phosphate ⇌ Phosphate + L-Threonine | cytosol | - | k141_41_57 | -
PHPYROX: Phenylpyruvate oxidation chemical | O2 + Phenylpyruvate → Benzaldehyde + H+ + Oxalate | cytosol | - | - | -

Genes: k141_41_90, k141_20_253, k141_20_16, k141_20_291, k141_26_117, k141_27_128, k141_43_250, k141_20_79, k141_20_80, k141_20_270, k141_20_17, k141_20_271, k141_32_92, k141_22_48, k141_20_39, k141_26_162, k141_20_328, k141_27_130, k141_27_133, k141_32_100, k141_32_101, k141_27_79, k141_20_252, k141_41_57